One subsystem of RPMI_8226 (SysBioChalmers/EnzymeConstrained_humanModels), a genome-scale metabolic model of Homo sapiens: 16 reactions and 42 genes.

reaction | equation | compartment | EC | gene rule | PMID
HMR_0787 | glucosylceramide pool + H2O → ceramide pool + glucose | lysosome | 3.2.1.45 | GBA1 or SAPCD1 | -
HMR_0794 | dehydroepiandrosterone sulfate + H2O → dehydroepiandrosterone + H+ + sulfate | cytosol | 3.1.6.2 | STS | -
HMR_0797 | H2O + SM pool → ceramide pool + H+ + phosphocholine | lysosome | 3.1.4.12 | SMPD3 or SMPD2 or SMPD4 or SMPD1 | -
Beta-N-Acetylhexosaminidase | globoside + H2O → globotriaosylceramide + N-acetylgalactosamine | lysosome | 3.2.1.52 | HEXB or HEXD or HEXA | -
HMR_0804 | globotriaosylceramide + H2O → galactose + LacCer pool | lysosome | 3.2.1.52 | HEXB or HEXD or HEXA | -
HMR_0919 | ceramide pool + UDP-galactose → D-galactosyl-N-acylsphingosine + H+ + UDP | cytosol | 2.4.1.45 | UGT8 | 9125199, 423891
HMR_0924 | D-galactosyl-N-acylsphingosine + UDP-galactose → digalactosylceramide + H+ + UDP | cytosol | 2.4.1.- | GLT8D1 or B4GALT7 or PIGV or PIGB or POMGNT1 or B4GALT1 or UGGT2 or GALNT7 or B4GALT2 or B4GALT4 or STT3A or UGGT1 or PIGM or OGT or B4GALT5 or B4GALT3 or B3GALNT2 or POGLUT1 or STT3B or MGAT5B or B3GNT2 or POFUT3 or B4GALNT4 or ENSG00000189366 or POFUT4 or B3GNT9 | 7930586
HMR_0920 | ceramide pool + UDP-galactose → D-galactosyl-N-acylsphingosine + H+ + UDP | Golgi apparatus | 2.4.1.45 | UGT8 | 9125199, 423891
HMR_0925 | D-galactosyl-N-acylsphingosine + UDP-galactose → digalactosylceramide + H+ + UDP | Golgi apparatus | 2.4.1.- | GLT8D1 or B4GALT7 or PIGV or PIGB or POMGNT1 or B4GALT1 or UGGT2 or GALNT7 or B4GALT2 or B4GALT4 or STT3A or UGGT1 or PIGM or OGT or B4GALT5 or B4GALT3 or B3GALNT2 or POGLUT1 or STT3B or MGAT5B or B3GNT2 or POFUT3 or B4GALNT4 or ENSG00000189366 or POFUT4 or B3GNT9 | 7930586
HMR_0921 | ceramide pool + UDP-galactose → D-galactosyl-N-acylsphingosine + H+ + UDP | endoplasmic reticulum | 2.4.1.45 | UGT8 | 9125199, 423891
HMR_0926 | glucosylceramide pool + UDP-galactose → H+ + LacCer pool + UDP | cytosol | 2.4.1.- | GLT8D1 or B4GALT7 or PIGV or PIGB or POMGNT1 or B4GALT1 or UGGT2 or GALNT7 or B4GALT2 or B4GALT4 or STT3A or UGGT1 or PIGM or OGT or B4GALT5 or B4GALT3 or B3GALNT2 or POGLUT1 or STT3B or MGAT5B or B3GNT2 or POFUT3 or B4GALNT4 or ENSG00000189366 or POFUT4 or B3GNT9 | 11172001
HMR_0790 | H2O + sulfatide → D-galactosyl-N-acylsphingosine + H+ + sulfate | lysosome | 3.1.6.8 | ARSA | -
HMR_0792 | D-galactosyl-N-acylsphingosine + PAPS → H+ + PAP + sulfatide | lysosome | 2.8.2.11 | GAL3ST1 | -
HMR_0826 | GM3 + H2O → LacCer pool + N-acetylneuraminate | lysosome | 3.2.1.18 | NEU3 or NEU1 | -
HMR 0835 | GM2 + GM2A → GM2A-GM2 | lysosome | - | GM2A | -
Beta-N-Acetylhexosaminidase | GM2A-GM2 + H2O → GM2A + GM3 + N-acetylgalactosamine | lysosome | 3.2.1.52 | HEXB or HEXD or HEXA | -

Subsystem: Glycosphingolipid metabolism